A KEGG organism pathway
Organism: Candidatus Cloacimonas acidaminovorans (Prokaryotes > Bacteria > Cloacimonadota > Cloacimonas)
The steps and any description are KEGG's general ones. This genome's genes are matched to them by orthology.

[Reaction sequence 1 (genes listed for only part of it)]
1) GTP <=> 2,5-Diamino-6-(5-phospho-D-ribosylamino)pyrimidin-4(3H)-one. GTP + 4 H2O <=> Formate + 2,5-Diamino-6-(5-phospho-D-ribosylamino)pyrimidin-4(3H)-one + 2 Orthophosphate (R00425, EC 3.5.4.25). Catalysed by 3,4-dihydroxy 2-butanone 4-phosphate synthase / GTP cyclohydrolase II: ribA (CLOAM1453).
2) 2,5-Diamino-6-(5-phospho-D-ribosylamino)pyrimidin-4(3H)-one <=> 5-Amino-6-(5'-phosphoribosylamino)uracil. 2,5-Diamino-6-(5-phospho-D-ribosylamino)pyrimidin-4(3H)-one + H2O <=> 5-Amino-6-(5'-phosphoribosylamino)uracil + Ammonia (R03459, EC 3.5.4.26). Catalysed by diaminohydroxyphosphoribosylaminopyrimidine deaminase / 5-amino-6-(5-phosphoribosylamino)uracil reductase: ribD (CLOAM1819).
3) 5-Amino-6-(5'-phosphoribosylamino)uracil <=> 5-Amino-6-(5'-phospho-D-ribitylamino)uracil. 5-Amino-6-(5'-phospho-D-ribitylamino)uracil + NADP+ <=> 5-Amino-6-(5'-phosphoribosylamino)uracil + NADPH + H+ (R03458, EC 1.1.1.193). Catalysed by diaminohydroxyphosphoribosylaminopyrimidine deaminase / 5-amino-6-(5-phosphoribosylamino)uracil reductase: ribD.
4) 5-Amino-6-(5'-phospho-D-ribitylamino)uracil <=> 5-Amino-6-(1-D-ribitylamino)uracil. Reaction R07280. No gene is listed for this step.
5) New starting compound: D-Ribulose 5-phosphate <=> L-3,4-Dihydroxybutan-2-one 4-phosphate. D-Ribulose 5-phosphate <=> L-3,4-Dihydroxybutan-2-one 4-phosphate + Formate (R07281, EC 4.1.99.12). Catalysed by 3,4-dihydroxy 2-butanone 4-phosphate synthase / GTP cyclohydrolase II: ribA.
6) 5-Amino-6-(1-D-ribitylamino)uracil + L-3,4-Dihydroxybutan-2-one 4-phosphate <=> 6,7-Dimethyl-8-(D-ribityl)lumazine. 5-Amino-6-(1-D-ribitylamino)uracil + L-3,4-Dihydroxybutan-2-one 4-phosphate <=> 6,7-Dimethyl-8-(D-ribityl)lumazine + 2 H2O + Orthophosphate (R04457, EC 2.5.1.78). Catalysed by 6,7-dimethyl-8-ribityllumazine synthase: ribE (CLOAM1423).
7) 6,7-Dimethyl-8-(D-ribityl)lumazine <=> Riboflavin. 2 6,7-Dimethyl-8-(D-ribityl)lumazine <=> Riboflavin + 5-Amino-6-(1-D-ribitylamino)uracil (R00066, EC 2.5.1.9). Catalysed by riboflavin synthase: CLOAM0451.
8) Riboflavin <=> FMN. ATP + Riboflavin <=> ADP + FMN (R00549, EC 2.7.1.26). Catalysed by riboflavin kinase / FMN adenylyltransferase: ribF (CLOAM0270).
9) FMN <=> FAD. ATP + FMN <=> Diphosphate + FAD (R00161, EC 2.7.7.2). Catalysed by riboflavin kinase / FMN adenylyltransferase: ribF.

[Reaction sequence 2 (genes listed for only part of it)]
1) L-Aspartate <=> 4-Phospho-L-aspartate. ATP + L-Aspartate <=> ADP + 4-Phospho-L-aspartate (R00480, EC 2.7.2.4). Catalysed by aspartate kinase: lysC (CLOAM0441).
2) 4-Phospho-L-aspartate <=> L-Aspartate 4-semialdehyde. L-Aspartate 4-semialdehyde + Orthophosphate + NADP+ <=> 4-Phospho-L-aspartate + NADPH + H+ (R02291, EC 1.2.1.11). Catalysed by aspartate-semialdehyde dehydrogenase: asd (CLOAM0633).
3) L-Aspartate 4-semialdehyde <=> (2S,4S)-4-Hydroxy-2,3,4,5-tetrahydrodipicolinate. L-Aspartate 4-semialdehyde + Pyruvate <=> (2S,4S)-4-Hydroxy-2,3,4,5-tetrahydrodipicolinate + H2O (R10147, EC 4.3.3.7). Catalysed by 4-hydroxy-tetrahydrodipicolinate synthase: dapA (CLOAM0032).
4) (2S,4S)-4-Hydroxy-2,3,4,5-tetrahydrodipicolinate <=> 2,3,4,5-Tetrahydrodipicolinate. 2,3,4,5-Tetrahydrodipicolinate + NAD+ + H2O <=> (2S,4S)-4-Hydroxy-2,3,4,5-tetrahydrodipicolinate + NADH + H+ (R04198, EC 1.17.1.8). Catalysed by 4-hydroxy-tetrahydrodipicolinate reductase: dapB (CLOAM0281). Alternatively: 2,3,4,5-Tetrahydrodipicolinate + NADP+ + H2O <=> (2S,4S)-4-Hydroxy-2,3,4,5-tetrahydrodipicolinate + NADPH + H+ (R04199, EC 1.17.1.8). Catalysed by 4-hydroxy-tetrahydrodipicolinate reductase: dapB.
5) 2,3,4,5-Tetrahydrodipicolinate <=> LL-2,6-Diaminoheptanedioate. Reaction R07613. No gene is listed for this step.
6) LL-2,6-Diaminoheptanedioate <=> meso-2,6-Diaminoheptanedioate (R02735, EC 5.1.1.7). Catalysed by diaminopimelate epimerase: dapF (CLOAM0282).
7) meso-2,6-Diaminoheptanedioate <=> L-Lysine. meso-2,6-Diaminoheptanedioate <=> L-Lysine + CO2 (R00451, EC 4.1.1.20). Catalysed by diaminopimelate decarboxylase: lysA (CLOAM1785).

[Reaction sequence 3 (genes listed for only part of it)]
1) D-Glyceraldehyde 3-phosphate + Pyruvate <=> 1-Deoxy-D-xylulose 5-phosphate. Pyruvate + D-Glyceraldehyde 3-phosphate <=> 1-Deoxy-D-xylulose 5-phosphate + CO2 (R05636, EC 2.2.1.7). Catalysed by 1-deoxy-D-xylulose-5-phosphate synthase: dxs (CLOAM0157).
2) 1-Deoxy-D-xylulose 5-phosphate <=> 2-C-Methyl-D-erythritol 4-phosphate. 2-C-Methyl-D-erythritol 4-phosphate + NADP+ <=> 1-Deoxy-D-xylulose 5-phosphate + NADPH + H+ (R05688, EC 1.1.1.267). Catalysed by 1-deoxy-D-xylulose-5-phosphate reductoisomerase: dxr (CLOAM1853).
3) 2-C-Methyl-D-erythritol 4-phosphate <=> 4-(Cytidine 5'-diphospho)-2-C-methyl-D-erythritol. 2-C-Methyl-D-erythritol 4-phosphate + CTP <=> 4-(Cytidine 5'-diphospho)-2-C-methyl-D-erythritol + Diphosphate (R05633, EC 2.7.7.60). Catalysed by 2-C-methyl-D-erythritol 4-phosphate cytidylyltransferase: ispD (CLOAM1491).
4) 4-(Cytidine 5'-diphospho)-2-C-methyl-D-erythritol <=> 2-Phospho-4-(cytidine 5'-diphospho)-2-C-methyl-D-erythritol. 4-(Cytidine 5'-diphospho)-2-C-methyl-D-erythritol + ATP <=> 2-Phospho-4-(cytidine 5'-diphospho)-2-C-methyl-D-erythritol + ADP (R05634, EC 2.7.1.148). Catalysed by 4-diphosphocytidyl-2-C-methyl-D-erythritol kinase: ispE (CLOAM0435).
5) 2-Phospho-4-(cytidine 5'-diphospho)-2-C-methyl-D-erythritol <=> 2-C-Methyl-D-erythritol 2,4-cyclodiphosphate. 2-Phospho-4-(cytidine 5'-diphospho)-2-C-methyl-D-erythritol <=> 2-C-Methyl-D-erythritol 2,4-cyclodiphosphate + CMP (R05637, EC 4.6.1.12). Catalysed by 2-C-methyl-D-erythritol 2,4-cyclodiphosphate synthase: ispF (CLOAM1489).
6) 2-C-Methyl-D-erythritol 2,4-cyclodiphosphate <=> 1-Hydroxy-2-methyl-2-butenyl 4-diphosphate. 2-C-Methyl-D-erythritol 2,4-cyclodiphosphate + 2 Reduced ferredoxin <=> 1-Hydroxy-2-methyl-2-butenyl 4-diphosphate + H2O + 2 Oxidized ferredoxin (R08689, EC 1.17.7.1). Catalysed by (E)-4-hydroxy-3-methylbut-2-enyl-diphosphate synthase: ispG (CLOAM0381). Alternatively: 1-Hydroxy-2-methyl-2-butenyl 4-diphosphate + H2O + Oxidized flavodoxin <=> 2-C-Methyl-D-erythritol 2,4-cyclodiphosphate + Reduced flavodoxin (R10859, EC 1.17.7.3). Catalysed by (E)-4-hydroxy-3-methylbut-2-enyl-diphosphate synthase: ispG.
7) 1-Hydroxy-2-methyl-2-butenyl 4-diphosphate <=> Isopentenyl diphosphate. Reaction R05884. No gene is listed for this step.
8) Isopentenyl diphosphate <=> Dimethylallyl diphosphate. Reaction R01123. No gene is listed for this step.

[Reaction sequence 4]
1) Dimethylallyl diphosphate + Isopentenyl diphosphate <=> Geranyl diphosphate. Dimethylallyl diphosphate + Isopentenyl diphosphate <=> Diphosphate + Geranyl diphosphate (R01658, EC 2.5.1.1). Catalysed by geranylgeranyl diphosphate synthase, type II: ispA (CLOAM0326), CLOAM1320.
2) Geranyl diphosphate + Isopentenyl diphosphate <=> trans,trans-Farnesyl diphosphate. Geranyl diphosphate + Isopentenyl diphosphate <=> Diphosphate + trans,trans-Farnesyl diphosphate (R02003, EC 2.5.1.10). Catalysed by geranylgeranyl diphosphate synthase, type II: ispA, CLOAM1320.
3) trans,trans-Farnesyl diphosphate + Isopentenyl diphosphate <=> Geranylgeranyl diphosphate. trans,trans-Farnesyl diphosphate + Isopentenyl diphosphate <=> Diphosphate + Geranylgeranyl diphosphate (R02061, EC 2.5.1.29). Catalysed by geranylgeranyl diphosphate synthase, type II: ispA, CLOAM1320.

[Reaction sequence 5 (genes listed for only part of it)]
1) L-Valine <=> 3-Methyl-2-oxobutanoic acid. Reaction R01214. No gene is listed for this step.
2) 3-Methyl-2-oxobutanoic acid <=> 2-Dehydropantoate. 5,10-Methylenetetrahydrofolate + 3-Methyl-2-oxobutanoic acid + H2O <=> Tetrahydrofolate + 2-Dehydropantoate (R01226, EC 2.1.2.11). Catalysed by 3-methyl-2-oxobutanoate hydroxymethyltransferase: panB (CLOAM1642).
3) 2-Dehydropantoate <=> (R)-Pantoate. Reaction R02472. No gene is listed for this step.
4) New starting compound: L-Aspartate <=> beta-Alanine. L-Aspartate <=> beta-Alanine + CO2 (R00489, EC 4.1.1.11). Catalysed by aspartate 1-decarboxylase: panD (CLOAM1081).
5) (R)-Pantoate + beta-Alanine <=> Pantothenate. ATP + (R)-Pantoate + beta-Alanine <=> AMP + Diphosphate + Pantothenate (R02473, EC 6.3.2.1). Catalysed by pantoate--beta-alanine ligase: panC (CLOAM1082).

[Further reactions]
Acetyl-CoA <=> Acetoacetyl-CoA. 2 Acetyl-CoA <=> CoA + Acetoacetyl-CoA (R00238, EC 2.3.1.9). Catalysed by acetyl-CoA C-acetyltransferase: CLOAM0810.
3-(Imidazol-4-yl)-2-oxopropyl phosphate <=> L-Histidinol phosphate. L-Histidinol phosphate + 2-Oxoglutarate <=> 3-(Imidazol-4-yl)-2-oxopropyl phosphate + L-Glutamate (R03243, EC 2.6.1.9). Catalysed by histidinol-phosphate aminotransferase: CLOAM0138.
L-Histidinol phosphate <=> L-Histidinol. L-Histidinol phosphate + H2O <=> L-Histidinol + Orthophosphate (R03013, EC 3.1.3.15). Catalysed by histidinol-phosphatase (PHP family): CLOAM0919.
L-Glutamate <=> L-Glutamyl-tRNA(Glu). tRNA(Glu) + L-Glutamate + ATP <=> L-Glutamyl-tRNA(Glu) + Diphosphate + AMP (R05578, EC 6.1.1.17, 6.1.1.24). Catalysed by glutamyl-tRNA synthetase: gltX (CLOAM0997).
2-Phosphoglycolate <=> Glycolate. 2-Phosphoglycolate + H2O <=> Glycolate + Orthophosphate (R01334, EC 3.1.3.18). Catalysed by phosphoglycolate phosphatase: CLOAM0962, CLOAM1216.
Glyoxylate + L-Glutamate <=> 2-Oxoglutarate + Glycine. Glycine + 2-Oxoglutarate <=> Glyoxylate + L-Glutamate (R00372, EC 2.6.1.-). Catalysed by 2-aminoadipate transaminase: CLOAM0299, CLOAM0729.
Glycine <=> L-Serine. 5,10-Methylenetetrahydrofolate + Glycine + H2O <=> Tetrahydrofolate + L-Serine (R00945, EC 2.1.2.1). Catalysed by glycine hydroxymethyltransferase: glyA (CLOAM0752).
Hydroxypyruvate <=> D-Glycerate. D-Glycerate + NAD+ <=> Hydroxypyruvate + NADH + H+ (R01388, EC 1.1.1.26). Catalysed by glyoxylate reductase: gyaR (CLOAM1413).
Glycine <=> Ammonia. Glycine + Tetrahydrofolate + NAD+ <=> 5,10-Methylenetetrahydrofolate + Ammonia + CO2 + NADH + H+ (R01221, EC 1.4.1.27). Catalysed by glycine cleavage system P protein (glycine dehydrogenase) subunit 1: gcvPA (CLOAM1385); glycine cleavage system P protein (glycine dehydrogenase) subunit 2: gcvPB (CLOAM1384); dihydrolipoyl dehydrogenase: lpdA (CLOAM1756); glycine cleavage system T protein (aminomethyltransferase): gcvT (CLOAM1023); glycine cleavage system H protein: gcvH (CLOAM0290).
D-Fructose 6-phosphate <=> D-Mannose 6-phosphate. D-Mannose 6-phosphate <=> D-Fructose 6-phosphate (R00772, EC 5.3.1.8). Catalysed by mannose-6-phosphate isomerase: CLOAM1580.
D-Mannose 6-phosphate <=> D-Mannose 1-phosphate (R01818, EC 5.4.2.8). Catalysed by phosphomannomutase: CLOAM1012; phosphomannomutase / phosphoglucomutase: cpsG (CLOAM0516).
D-Mannose 1-phosphate <=> GDP-mannose. GTP + D-Mannose 1-phosphate <=> Diphosphate + GDP-mannose (R00885, EC 2.7.7.13). Catalysed by mannose-1-phosphate guanylyltransferase: CLOAM0349.
Anthraniloyl-CoA <=> 2-Methylquinolin-4-ol. Anthraniloyl-CoA + 2 Malonyl-CoA <=> 2-Methylquinolin-4-ol + 3 CO2 + 3 CoA (R12049, EC 2.3.1.-). Catalysed by acyl carrier protein: acpP (CLOAM0252), CLOAM0680.
L-Methionine <=> S-Adenosyl-L-methionine. Orthophosphate + Diphosphate + S-Adenosyl-L-methionine <=> ATP + L-Methionine + H2O (R00177, EC 2.5.1.6). Catalysed by S-adenosylmethionine synthetase: metK (CLOAM1766).
Ammonia <=> L-Glutamine. ATP + L-Glutamate + Ammonia <=> ADP + Orthophosphate + L-Glutamine (R00253, EC 6.3.1.2). Catalysed by glutamine synthetase: glnA (CLOAM0630).
L-Glutamine <=> Carbamoyl phosphate. 2 ATP + L-Glutamine + HCO3- + H2O <=> 2 ADP + Orthophosphate + L-Glutamate + Carbamoyl phosphate (R00575, EC 6.3.5.5). Catalysed by carbamoyl-phosphate synthase large subunit: CLOAM1784.
Carbamoyl phosphate <=> L-Citrulline. Carbamoyl phosphate + L-Ornithine <=> Orthophosphate + L-Citrulline (R01398, EC 2.1.3.3). Catalysed by ornithine carbamoyltransferase: argI (CLOAM0089).
O-Phospho-L-homoserine <=> L-Threonine. O-Phospho-L-homoserine + H2O <=> L-Threonine + Orthophosphate (R01466, EC 4.2.3.1). Catalysed by threonine synthase: CLOAM0719.
dTDP-glucose <=> dTDP-4-oxo-6-deoxy-D-glucose. dTDP-glucose <=> dTDP-4-oxo-6-deoxy-D-glucose + H2O (R06513, EC 4.2.1.46). Catalysed by dTDP-glucose 4,6-dehydratase: rffG (CLOAM0279).
dTDP-4-oxo-6-deoxy-D-glucose <=> dTDP-4-dehydro-beta-L-rhamnose (R06514, EC 5.1.3.13). Catalysed by dTDP-4-dehydrorhamnose 3,5-epimerase: CLOAM0644.
Phenylpyruvate <=> L-Phenylalanine. L-Phenylalanine + 2-Oxoglutarate <=> Phenylpyruvate + L-Glutamate (R00694, EC 2.6.1.1, 2.6.1.9). Catalysed by aspartate aminotransferase: aspC (CLOAM0614), CLOAM1245; histidinol-phosphate aminotransferase: CLOAM0138.
O-Acetyl-L-serine + Hydrogen sulfide <=> L-Cysteine. O-Acetyl-L-serine + Hydrogen sulfide <=> L-Cysteine + Acetate (R00897, EC 2.5.1.47). Catalysed by cysteine synthase: CLOAM0983.
trans,trans-Farnesyl diphosphate <=> di-trans,poly-cis-Undecaprenyl diphosphate. trans,trans-Farnesyl diphosphate + 8 Isopentenyl diphosphate <=> di-trans,poly-cis-Undecaprenyl diphosphate + 8 Diphosphate (R06447, EC 2.5.1.31). Catalysed by undecaprenyl diphosphate synthase: ispU (CLOAM1574).
Acyl-carrier protein + Malonyl-CoA <=> Malonyl-[acyl-carrier protein]. Malonyl-CoA + Acyl-carrier protein <=> CoA + Malonyl-[acyl-carrier protein] (R01626, EC 2.3.1.39). Catalysed by [acyl-carrier-protein] S-malonyltransferase: fabD (CLOAM0254).
Ultra-long-chain mono-unsaturated 3-oxo-fatty acyl-[acyl-carrier protein] <=> Ultra-long-chain mono-unsaturated (3R)-3-hydroxyacyl-[acyl-carrier protein]. Ultra-long-chain mono-unsaturated (3R)-3-hydroxyacyl-[acyl-carrier protein] + NADP+ <=> Ultra-long-chain mono-unsaturated 3-oxo-fatty acyl-[acyl-carrier protein] + NADPH + H+ (R13267, EC 1.1.1.-). Catalysed by meromycolic acid 3-oxoacyl-[acyl-carrier protein] reductase: CLOAM1438.
Ultra-long-chain di-unsaturated 3-oxo-fatty acyl-[acyl-carrier protein] <=> Ultra-long-chain di-unsaturated (3R)-3-hydroxyacyl-[acyl-carrier protein]. Ultra-long-chain di-unsaturated (3R)-3-hydroxyacyl-[acyl-carrier protein] + NADP+ <=> Ultra-long-chain di-unsaturated 3-oxo-fatty acyl-[acyl-carrier protein] + NADPH + H+ (R13271, EC 1.1.1.-). Catalysed by meromycolic acid 3-oxoacyl-[acyl-carrier protein] reductase: CLOAM1438.
Malonyl-CoA <=> Dodecanoyl-[acyl-carrier protein]. Malonyl-CoA + Acetyl-CoA <=> Dodecanoyl-[acyl-carrier protein] (R11671). Catalysed by 3-oxoacyl-[acyl-carrier protein] reductase: fabG (CLOAM0253), CLOAM0682, CLOAM0690; [acyl-carrier-protein] S-malonyltransferase: fabD.
L-Aspartate <=> Oxaloacetate. L-Aspartate + 2-Oxoglutarate <=> Oxaloacetate + L-Glutamate (R00355, EC 2.6.1.1). Catalysed by aspartate aminotransferase: aspC, CLOAM1245.
Oxaloacetate <=> Phosphoenolpyruvate. ATP + Oxaloacetate <=> ADP + Phosphoenolpyruvate + CO2 (R00341, EC 4.1.1.49). Catalysed by phosphoenolpyruvate carboxykinase (ATP): CLOAM1163.
Pyruvate <=> Acetyl-CoA. Pyruvate + CoA + NAD+ <=> Acetyl-CoA + CO2 + NADH + H+ (R00209, EC 1.2.1.104). Catalysed by dihydrolipoyl dehydrogenase: lpdA.
Pyruvate <=> Acetyl-CoA. 2 Reduced ferredoxin + Acetyl-CoA + CO2 + 2 H+ <=> 2 Oxidized ferredoxin + Pyruvate + CoA (R01196, EC 1.2.7.1, 1.2.7.11). Catalysed by 2-oxoglutarate/2-oxoacid ferredoxin oxidoreductase subunit alpha: korA (CLOAM0297), vorA (CLOAM1002); 2-oxoglutarate/2-oxoacid ferredoxin oxidoreductase subunit beta: korB (CLOAM0296), vorB (CLOAM1003); pyruvate-ferredoxin/flavodoxin oxidoreductase: CLOAM0324.
L-Tyrosine <=> 3-(4-Hydroxyphenyl)pyruvate. L-Tyrosine + 2-Oxoglutarate <=> 3-(4-Hydroxyphenyl)pyruvate + L-Glutamate (R00734, EC 2.6.1.1, 2.6.1.9). Catalysed by aspartate aminotransferase: aspC, CLOAM1245; histidinol-phosphate aminotransferase: CLOAM0138.
Dimethylallyl diphosphate <=> tRNA containing 6-isopentenyladenosine. Dimethylallyl diphosphate + tRNA adenine <=> Diphosphate + tRNA containing 6-isopentenyladenosine (R01122, EC 2.5.1.75). Catalysed by tRNA dimethylallyltransferase: miaA (CLOAM1301).
Menaquinone <=> Menaquinol. Menaquinone + H+ + NADH <=> Menaquinol + NAD+ (R02964, EC 1.6.5.2). Catalysed by NAD(P)H dehydrogenase (quinone): wrbA (CLOAM1666).
Phylloquinol <=> Phylloquinone. Phylloquinone + NADH + H+ <=> Phylloquinol + NAD+ (R03816, EC 1.6.5.2). Catalysed by NAD(P)H dehydrogenase (quinone): wrbA.
2-Oxoglutarate <=> Succinyl-CoA. 2 Reduced ferredoxin + Succinyl-CoA + CO2 + 2 H+ <=> 2 Oxidized ferredoxin + 2-Oxoglutarate + CoA (R01197, EC 1.2.7.11, 1.2.7.3). Catalysed by 2-oxoglutarate/2-oxoacid ferredoxin oxidoreductase subunit alpha: korA, vorA; 2-oxoglutarate/2-oxoacid ferredoxin oxidoreductase subunit beta: korB, vorB; 2-oxoglutarate ferredoxin oxidoreductase subunit delta: CLOAM0298, vorD (CLOAM1001); 2-oxoglutarate ferredoxin oxidoreductase subunit gamma: korC (CLOAM0295), vorC (CLOAM1004).
2-Oxoglutarate <=> Succinyl-CoA. 2-Oxoglutarate + CoA + NAD+ <=> Succinyl-CoA + CO2 + NADH + H+ (R08549, EC 1.2.1.105). Catalysed by dihydrolipoyl dehydrogenase: lpdA.
3-Phospho-D-glycerate <=> 3-Phospho-D-glyceroyl phosphate. ATP + 3-Phospho-D-glycerate <=> ADP + 3-Phospho-D-glyceroyl phosphate (R01512, EC 2.7.2.3). Catalysed by phosphoglycerate kinase: pgk (CLOAM0802).
3-Phospho-D-glycerate <=> 3-Phosphonooxypyruvate. 3-Phospho-D-glycerate + NAD+ <=> 3-Phosphonooxypyruvate + NADH + H+ (R01513, EC 1.1.1.95). Catalysed by D-3-phosphoglycerate dehydrogenase / 2-oxoglutarate reductase: serA (CLOAM1772).
O-Phospho-L-serine <=> 3-Phosphonooxypyruvate. O-Phospho-L-serine + 2-Oxoglutarate <=> 3-Phosphonooxypyruvate + L-Glutamate (R04173, EC 2.6.1.52). Catalysed by phosphoserine aminotransferase: serC (CLOAM0992).
L-Cystathionine <=> L-Homocysteine. L-Cystathionine + H2O <=> L-Homocysteine + Ammonia + Pyruvate (R01286, EC 4.4.1.13). Catalysed by cysteine-S-conjugate beta-lyase: CLOAM1025.
D-Glycerate <=> 2-Phospho-D-glycerate. D-Glycerate + ATP <=> 2-Phospho-D-glycerate + ADP (R08572, EC 2.7.1.165). Catalysed by glycerate 2-kinase: CLOAM0705.
2-Phospho-D-glycerate <=> Phosphoenolpyruvate. 2-Phospho-D-glycerate <=> Phosphoenolpyruvate + H2O (R00658, EC 4.2.1.11). Catalysed by enolase 1/2/3: eno (CLOAM1651).
2-Phospho-D-glycerate <=> 3-Phospho-D-glycerate (R01518, EC 5.4.2.11). Catalysed by 2,3-bisphosphoglycerate-dependent phosphoglycerate mutase: gpmA (CLOAM0341).
Ammonia <=> Carbamoyl phosphate. ATP + Ammonia + HCO3- <=> ADP + Carbamoyl phosphate + H2O (R00150, EC 2.7.2.2). Catalysed by carbamate kinase: cpkA (CLOAM0886).
Ammonia <=> L-Glutamine. L-Glutamine + H2O <=> L-Glutamate + Ammonia (R00256, EC 3.5.1.2, 6.3.5.5). Catalysed by carbamoyl-phosphate synthase large subunit: CLOAM1784; phosphoribosylformylglycinamidine synthase subunit PurQ / glutaminase: purQ (CLOAM0593).
Phosphatidate <=> CDP-diacylglycerol. CTP + Phosphatidate <=> Diphosphate + CDP-diacylglycerol (R01799, EC 2.7.7.41). Catalysed by phosphatidate cytidylyltransferase: cdsA (CLOAM1573).
Phosphatidate <=> 1-Acyl-sn-glycerol 3-phosphate. Phosphatidate + CoA <=> 1-Acyl-sn-glycerol 3-phosphate + Acyl-CoA (R02241, EC 2.3.1.51). Catalysed by 1-acyl-sn-glycerol-3-phosphate acyltransferase: CLOAM1445.
ADP <=> ATP. ATP + NDP <=> ADP + Nucleoside triphosphate (R00331, EC 2.7.4.6). Catalysed by nucleoside-diphosphate kinase: ndk (CLOAM0822).
L-Ornithine <=> L-Glutamate 5-semialdehyde. L-Ornithine + 2-Oxoglutarate <=> L-Glutamate 5-semialdehyde + L-Glutamate (R00667, EC 2.6.1.13). Catalysed by ornithine--oxo-acid transaminase: CLOAM1147.
L-Ornithine <=> Putrescine. L-Ornithine <=> Putrescine + CO2 (R00670, EC 4.1.1.17). Catalysed by ornithine decarboxylase: CLOAM1160.
sn-Glycerol 3-phosphate <=> Glycerone phosphate. sn-Glycerol 3-phosphate + NAD+ <=> Glycerone phosphate + NADH + H+ (R00842, EC 1.1.1.94). Catalysed by glycerol-3-phosphate dehydrogenase (NAD(P)+): gpsA (CLOAM0870).
sn-Glycerol 3-phosphate <=> Glycerone phosphate. sn-Glycerol 3-phosphate + NADP+ <=> Glycerone phosphate + NADPH + H+ (R00844, EC 1.1.1.94). Catalysed by glycerol-3-phosphate dehydrogenase (NAD(P)+): gpsA.
sn-Glycerol 3-phosphate <=> 1-Acyl-sn-glycerol 3-phosphate. Acyl phosphate + sn-Glycerol 3-phosphate <=> 1-Acyl-sn-glycerol 3-phosphate + Orthophosphate (R12241, EC 2.3.1.275). Catalysed by acyl phosphate:glycerol-3-phosphate acyltransferase: hypothetical protein (CLOAM0162), conserved hypothetical protein (CLOAM0370).
D-Ribulose 5-phosphate <=> D-Xylulose 5-phosphate (R01529, EC 5.1.3.1). Catalysed by ribulose-phosphate 3-epimerase: rpe (CLOAM1603).
D-Fructose 6-phosphate <=> D-Fructose 1,6-bisphosphate. ATP + D-Fructose 6-phosphate <=> ADP + D-Fructose 1,6-bisphosphate (R00756, EC 2.7.1.11). Catalysed by ATP-dependent phosphofructokinase / diphosphate-dependent phosphofructokinase: pfk (CLOAM0626), pfp (CLOAM1211).
D-Fructose 1,6-bisphosphate <=> Glycerone phosphate + D-Glyceraldehyde 3-phosphate (R01068, EC 4.1.2.13). Catalysed by fructose-bisphosphate aldolase, class II: fbaA (CLOAM1837).
D-Glyceraldehyde 3-phosphate <=> Glycerone phosphate (R01015, EC 5.3.1.1). Catalysed by triosephosphate isomerase (TIM): tpiA (CLOAM1668).
D-Glyceraldehyde 3-phosphate <=> 3-Phospho-D-glyceroyl phosphate. D-Glyceraldehyde 3-phosphate + Orthophosphate + NAD+ <=> 3-Phospho-D-glyceroyl phosphate + NADH + H+ (R01061, EC 1.2.1.12). Catalysed by glyceraldehyde 3-phosphate dehydrogenase (phosphorylating): CLOAM1530, gapA (CLOAM1840).
D-Glyceraldehyde 3-phosphate + D-Fructose 6-phosphate <=> D-Erythrose 4-phosphate + D-Xylulose 5-phosphate. D-Fructose 6-phosphate + D-Glyceraldehyde 3-phosphate <=> D-Erythrose 4-phosphate + D-Xylulose 5-phosphate (R01067, EC 2.2.1.1). Catalysed by transketolase: CLOAM1259.
D-Glyceraldehyde 3-phosphate + Sedoheptulose 7-phosphate <=> D-Xylulose 5-phosphate + D-Ribose 5-phosphate. Sedoheptulose 7-phosphate + D-Glyceraldehyde 3-phosphate <=> D-Ribose 5-phosphate + D-Xylulose 5-phosphate (R01641, EC 2.2.1.1). Catalysed by transketolase: CLOAM1259.
D-Ribose 5-phosphate <=> 5-Phospho-alpha-D-ribose 1-diphosphate. ATP + D-Ribose 5-phosphate <=> AMP + 5-Phospho-alpha-D-ribose 1-diphosphate (R01049, EC 2.7.6.1). Catalysed by ribose-phosphate pyrophosphokinase: prsA (CLOAM1613).
D-Ribose 5-phosphate <=> D-Ribulose 5-phosphate (R01056, EC 5.3.1.6). Catalysed by ribose 5-phosphate isomerase B: rpiB (CLOAM0751).
D-Fructose 6-phosphate <=> D-Fructose 1,6-bisphosphate. Diphosphate + D-Fructose 6-phosphate <=> Orthophosphate + D-Fructose 1,6-bisphosphate (R00764, EC 2.7.1.90). Catalysed by ATP-dependent phosphofructokinase / diphosphate-dependent phosphofructokinase: pfk, pfp.
L-2-Aminoadipate <=> 2-Oxoadipate. L-2-Aminoadipate + 2-Oxoglutarate <=> 2-Oxoadipate + L-Glutamate (R01939, EC 2.6.1.39). Catalysed by 2-aminoadipate transaminase: CLOAM0299, CLOAM0729.
2-Oxoadipate <=> Glutaryl-CoA. 2-Oxoadipate + CoA + NAD+ <=> Glutaryl-CoA + CO2 + NADH + H+ (R01933, EC 1.2.1.-). Catalysed by dihydrolipoyl dehydrogenase: lpdA.
(S)-Malate <=> Fumarate. (S)-Malate <=> Fumarate + H2O (R01082, EC 4.2.1.2). Catalysed by fumarate hydratase subunit alpha: CLOAM0022; fumarate hydratase subunit beta: CLOAM0023.
D-Glucose 1-phosphate <=> alpha-D-Glucose 6-phosphate (R00959, EC 5.4.2.2). Catalysed by phosphomannomutase / phosphoglucomutase: cpsG.
alpha-D-Glucose 6-phosphate <=> beta-D-Glucose 6-phosphate (R02739, EC 5.3.1.9). Catalysed by glucose-6-phosphate isomerase: pgi (CLOAM1751).
alpha-D-Glucose 6-phosphate <=> beta-D-Fructose 6-phosphate (R02740, EC 5.3.1.9). Catalysed by glucose-6-phosphate isomerase: pgi.
alpha-D-Glucose 6-phosphate <=> D-Fructose 6-phosphate (R13199, EC 5.3.1.9). Catalysed by glucose-6-phosphate isomerase: pgi.
D-Glucose 1-phosphate <=> D-Glucose 6-phosphate (R08639, EC 5.4.2.2). Catalysed by phosphomannomutase / phosphoglucomutase: cpsG.
D-Glucose 6-phosphate <=> D-Glucose. ATP + D-Glucose <=> ADP + D-Glucose 6-phosphate (R00299, EC 2.7.1.2). Catalysed by glucokinase: CLOAM1376.
D-Glucose 6-phosphate <=> D-Fructose 6-phosphate (R00771, EC 5.3.1.9). Catalysed by glucose-6-phosphate isomerase: pgi.
D-Glucose 6-phosphate <=> 1D-myo-Inositol 3-phosphate (R07324, EC 5.5.1.4). Catalysed by myo-inositol-1-phosphate synthase: ino1 (CLOAM0423).
Starch <=> D-Glucose 1-phosphate. Starch + Orthophosphate <=> Amylose + D-Glucose 1-phosphate (R02111, EC 2.4.1.1). Catalysed by glycogen phosphorylase: glgP (CLOAM0378), glgP (CLOAM1831); 4-alpha-glucanotransferase: CLOAM1039.
Starch <=> Maltose + Dextrin. Starch <=> Dextrin + Maltose (R02112, EC 3.2.1.1, 3.2.1.133). Catalysed by cyclomaltodextrinase / maltogenic alpha-amylase / neopullulanase: CLOAM0972; alpha-amylase: CLOAM0877.
Maltodextrin <=> Maltose. Maltodextrin + H2O <=> Maltose (R11262, EC 3.2.1.1, 3.2.1.133). Catalysed by cyclomaltodextrinase / maltogenic alpha-amylase / neopullulanase: CLOAM0972; alpha-amylase: CLOAM0877.
L-Threonine <=> Glycine. L-Threonine <=> Glycine + Acetaldehyde (R00751, EC 4.1.2.48). Catalysed by threonine aldolase: CLOAM1665.
Aminofructose 6-phosphate <=> Iminoerythrose 4-phosphate. Aminofructose 6-phosphate + D-Ribose 5-phosphate <=> Iminoerythrose 4-phosphate + Sedoheptulose 7-phosphate (R06590, EC 2.2.1.1). Catalysed by transketolase: CLOAM1259.
AMP <=> ADP. ATP + AMP <=> 2 ADP (R00127, EC 2.7.4.3). Catalysed by adenylate kinase: adk (CLOAM1458).
IMP <=> 1-(5'-Phosphoribosyl)-5-formamido-4-imidazolecarboxamide. IMP + H2O <=> 1-(5'-Phosphoribosyl)-5-formamido-4-imidazolecarboxamide (R01127, EC 3.5.4.10). Catalysed by phosphoribosylaminoimidazolecarboxamide formyltransferase / IMP cyclohydrolase: purH (CLOAM1899).
IMP <=> Xanthosine 5'-phosphate. IMP + NAD+ + H2O <=> Xanthosine 5'-phosphate + NADH + H+ (R01130, EC 1.1.1.205). Catalysed by IMP dehydrogenase: guaB (CLOAM1588).
Xanthosine 5'-phosphate <=> Xanthine. Xanthosine 5'-phosphate + Diphosphate <=> Xanthine + 5-Phospho-alpha-D-ribose 1-diphosphate (R02142, EC 2.4.2.8). Catalysed by hypoxanthine phosphoribosyltransferase: hpt (CLOAM0832).
Xanthosine 5'-phosphate <=> Xanthosine. Xanthosine 5'-phosphate + H2O <=> Xanthosine + Orthophosphate (R02719, EC 3.1.3.5). Catalysed by 5'/3'-nucleotidase: surE (CLOAM1168); 5'-nucleotidase / UDP-sugar diphosphatase: CLOAM0524.
Xanthosine <=> Xanthine. Xanthosine + Orthophosphate <=> Xanthine + alpha-D-Ribose 1-phosphate (R02297, EC 2.4.2.1). Catalysed by purine-nucleoside phosphorylase: CLOAM0405; purine/pyrimidine-nucleoside phosphorylase: yaiE (CLOAM1647).
L-Asparagine <=> L-Aspartate. L-Asparagine + H2O <=> L-Aspartate + Ammonia (R00485, EC 3.5.1.1). Catalysed by L-asparaginase: ansB (CLOAM0923).
L-Asparagine <=> L-Aspartate. ATP + L-Aspartate + L-Glutamine + H2O <=> AMP + Diphosphate + L-Asparagine + L-Glutamate (R00578, EC 6.3.5.4). Catalysed by asparagine synthase (glutamine-hydrolysing): CLOAM0669, asnB (CLOAM1585).
5-Phosphoribosylamine <=> 5-Phospho-alpha-D-ribose 1-diphosphate. 5-Phosphoribosylamine + Diphosphate + L-Glutamate <=> L-Glutamine + 5-Phospho-alpha-D-ribose 1-diphosphate + H2O (R01072, EC 2.4.2.14). Catalysed by amidophosphoribosyltransferase: purF (CLOAM0369).
beta-D-Glucose <=> beta-D-Glucose 6-phosphate. ATP + beta-D-Glucose <=> ADP + beta-D-Glucose 6-phosphate (R01600, EC 2.7.1.2). Catalysed by glucokinase: CLOAM1376.
Apo-[acyl-carrier protein] <=> Acyl-carrier protein. CoA + Apo-[acyl-carrier protein] <=> Adenosine 3',5'-bisphosphate + Acyl-carrier protein (R01625, EC 2.7.8.7). Catalysed by holo-[acyl-carrier protein] synthase: acpS (CLOAM1460).
alpha-D-Glucose <=> alpha-D-Glucose 6-phosphate. ATP + alpha-D-Glucose <=> ADP + alpha-D-Glucose 6-phosphate (R01786, EC 2.7.1.2). Catalysed by glucokinase: CLOAM1376.
N6-Acetyl-LL-2,6-diaminoheptanedioate <=> LL-2,6-Diaminoheptanedioate. N6-Acetyl-LL-2,6-diaminoheptanedioate + H2O <=> Acetate + LL-2,6-Diaminoheptanedioate (R02733, EC 3.5.1.47). Catalysed by N-acetyldiaminopimelate deacetylase: CLOAM0632.
5-Phosphoribosylamine <=> 5'-Phosphoribosylglycinamide. ATP + 5-Phosphoribosylamine + Glycine <=> ADP + Orthophosphate + 5'-Phosphoribosylglycinamide (R04144, EC 6.3.4.13). Catalysed by phosphoribosylamine---glycine ligase: purD (CLOAM0428).
5'-Phosphoribosylglycinamide <=> 5'-Phosphoribosyl-N-formylglycinamide. 10-Formyltetrahydrofolate + 5'-Phosphoribosylglycinamide <=> Tetrahydrofolate + 5'-Phosphoribosyl-N-formylglycinamide (R04325, EC 2.1.2.2). Catalysed by phosphoribosylglycinamide formyltransferase 1: purN (CLOAM1541).
5'-Phosphoribosyl-N-formylglycinamide <=> 2-(Formamido)-N1-(5'-phosphoribosyl)acetamidine. ATP + 5'-Phosphoribosyl-N-formylglycinamide + L-Glutamine + H2O <=> ADP + Orthophosphate + 2-(Formamido)-N1-(5'-phosphoribosyl)acetamidine + L-Glutamate (R04463, EC 6.3.5.3). Catalysed by phosphoribosylformylglycinamidine synthase subunit PurS: purS (CLOAM0594); phosphoribosylformylglycinamidine synthase subunit PurQ / glutaminase: purQ; phosphoribosylformylglycinamidine synthase subunit PurL: purL (CLOAM1016).
2-(Formamido)-N1-(5'-phosphoribosyl)acetamidine <=> Aminoimidazole ribotide. ATP + 2-(Formamido)-N1-(5'-phosphoribosyl)acetamidine <=> ADP + Orthophosphate + Aminoimidazole ribotide (R04208, EC 6.3.3.1). Catalysed by phosphoribosylformylglycinamidine cyclo-ligase: purM (CLOAM0611).
5-Carboxyamino-1-(5-phospho-D-ribosyl)imidazole <=> 1-(5-Phospho-D-ribosyl)-5-amino-4-imidazolecarboxylate (R07405, EC 5.4.99.18). Catalysed by 5-(carboxyamino)imidazole ribonucleotide mutase: purE (CLOAM0342).
1-(5-Phospho-D-ribosyl)-5-amino-4-imidazolecarboxylate <=> 1-(5'-Phosphoribosyl)-5-amino-4-(N-succinocarboxamide)-imidazole. ATP + 1-(5-Phospho-D-ribosyl)-5-amino-4-imidazolecarboxylate + L-Aspartate <=> ADP + Orthophosphate + 1-(5'-Phosphoribosyl)-5-amino-4-(N-succinocarboxamide)-imidazole (R04591, EC 6.3.2.6). Catalysed by phosphoribosylaminoimidazole-succinocarboxamide synthase: purC (CLOAM0764).
1-(5'-Phosphoribosyl)-5-amino-4-(N-succinocarboxamide)-imidazole <=> 1-(5'-Phosphoribosyl)-5-amino-4-imidazolecarboxamide. 1-(5'-Phosphoribosyl)-5-amino-4-(N-succinocarboxamide)-imidazole <=> Fumarate + 1-(5'-Phosphoribosyl)-5-amino-4-imidazolecarboxamide (R04559, EC 4.3.2.2). Catalysed by adenylosuccinate lyase: purB (CLOAM0107).
1-(5'-Phosphoribosyl)-5-amino-4-imidazolecarboxamide <=> 1-(5'-Phosphoribosyl)-5-formamido-4-imidazolecarboxamide. 10-Formyltetrahydrofolate + 1-(5'-Phosphoribosyl)-5-amino-4-imidazolecarboxamide <=> Tetrahydrofolate + 1-(5'-Phosphoribosyl)-5-formamido-4-imidazolecarboxamide (R04560, EC 2.1.2.3). Catalysed by phosphoribosylaminoimidazolecarboxamide formyltransferase / IMP cyclohydrolase: purH.
Links Very-long-chain (3R)-3-hydroxyacyl-[acyl-carrier protein] and Very-long-chain 3-oxoacyl-[acyl-carrier protein]. Very-long-chain (3R)-3-hydroxyacyl-[acyl-carrier protein] + NADP+ <=> Very-long-chain 3-oxoacyl-[acyl-carrier protein] + NADPH + H+ (R13263, EC 1.1.1.-). Catalysed by meromycolic acid 3-oxoacyl-[acyl-carrier protein] reductase: CLOAM1438.
UDP-glucose <=> D-Glucose 1-phosphate. UTP + D-Glucose 1-phosphate <=> Diphosphate + UDP-glucose (R00289, EC 2.7.7.9). Catalysed by UTP--glucose-1-phosphate uridylyltransferase: CLOAM1098.
Enzyme N6-(dihydrolipoyl)lysine + NAD+ <=> Enzyme N6-(lipoyl)lysine + NADH + H+ (R07618, EC 1.8.1.4). Catalysed by dihydrolipoyl dehydrogenase: lpdA.

[Other genes on the map]
ppdK (CLOAM0519): pyruvate phosphate dikinase [K01006; EC 2.7.9.1]
CLOAM1531: putative Pyruvate phosphate dikinase,PEP/pyruvate-binding:PEP-utilising enzyme, mobile region [K01006; EC 2.7.9.1]
plsX (CLOAM0256): fatty acid/phospholipid synthesis protein,methyltransferase domain [K03621; EC 2.3.1.274]

This pathway is Biosynthesis of secondary metabolites - Candidatus Cloacimonas acidaminovorans.
KEGG pathway caci01110
Class: Pathway map
